Pathway: Biosynthesis of cofactors - Martelella sp. AD-3 (part 1 of 2)
KEGG pathway maad01240
Organism: Martelella sp. AD-3 (Prokaryotes > Bacteria > Alphaproteobacteria > Martelella)
The steps and any description are KEGG's general ones. This genome's genes are matched to them by orthology.
Class: Pathway map

[Tetrahydrofolate biosynthesis, GTP => THF (module M00126, complete in this genome)]
Step 1: GTP => Formamidopyrimidine nucleoside triphosphate. GTP + H2O <=> Formamidopyrimidine nucleoside triphosphate (R00428, EC 3.5.4.16). Catalysed by GTP cyclohydrolase IA: AZF01_19220.
Step 2: Formamidopyrimidine nucleoside triphosphate => 2,5-Diaminopyrimidine nucleoside triphosphate. Formamidopyrimidine nucleoside triphosphate + H2O <=> 2,5-Diaminopyrimidine nucleoside triphosphate + Formate (R05046, EC 3.5.4.16). Catalysed by GTP cyclohydrolase IA: AZF01_19220.
Step 3: 2,5-Diaminopyrimidine nucleoside triphosphate <=> 2,5-Diamino-6-(5'-triphosphoryl-3',4'-trihydroxy-2'-oxopentyl)-amino-4-oxopyrimidine (R05048, EC 3.5.4.16). Catalysed by GTP cyclohydrolase IA: AZF01_19220.
Step 4: 2,5-Diamino-6-(5'-triphosphoryl-3',4'-trihydroxy-2'-oxopentyl)-amino-4-oxopyrimidine => 7,8-Dihydroneopterin 3'-triphosphate. 7,8-Dihydroneopterin 3'-triphosphate + H2O <=> 2,5-Diamino-6-(5'-triphosphoryl-3',4'-trihydroxy-2'-oxopentyl)-amino-4-oxopyrimidine (R04639, EC 3.5.4.16). Catalysed by GTP cyclohydrolase IA: AZF01_19220.
Step 5: 7,8-Dihydroneopterin 3'-triphosphate => Dihydroneopterin phosphate. Reaction R04638. No gene is listed for this step.
Step 6: Dihydroneopterin phosphate => 7,8-Dihydroneopterin. Reaction R04621. No gene is listed for this step.
Alternative to steps 5-6: 7,8-Dihydroneopterin 3'-triphosphate => 7,8-Dihydroneopterin. 7,8-Dihydroneopterin 3'-triphosphate + 3 H2O <=> 7,8-Dihydroneopterin + 3 Orthophosphate (R04620, EC 3.1.3.1). Catalysed by alkaline phosphatase: AZF01_14890.
Step 7: 7,8-Dihydroneopterin => 6-(Hydroxymethyl)-7,8-dihydropterin. 7,8-Dihydroneopterin <=> Glycolaldehyde + 6-(Hydroxymethyl)-7,8-dihydropterin (R03504, EC 4.1.2.25). Catalysed by 7,8-dihydroneopterin aldolase/epimerase/oxygenase: AZF01_08360.
Step 8: 6-(Hydroxymethyl)-7,8-dihydropterin => 6-Hydroxymethyl-7,8-dihydropterin diphosphate. ATP + 6-(Hydroxymethyl)-7,8-dihydropterin <=> AMP + 6-Hydroxymethyl-7,8-dihydropterin diphosphate (R03503, EC 2.7.6.3). Catalysed by 2-amino-4-hydroxy-6-hydroxymethyldihydropteridine diphosphokinase: AZF01_08365.
Step 9: From the product of step 7: 6-(Hydroxymethyl)-7,8-dihydropterin => Dihydropteroate. 6-(Hydroxymethyl)-7,8-dihydropterin + 4-Aminobenzoate <=> Dihydropteroate + H2O (R03066, EC 2.5.1.15). Catalysed by dihydropteroate synthase: AZF01_08355.
Step 10: From the product of step 8: 6-Hydroxymethyl-7,8-dihydropterin diphosphate => Dihydropteroate. 6-Hydroxymethyl-7,8-dihydropterin diphosphate + 4-Aminobenzoate <=> Diphosphate + Dihydropteroate (R03067, EC 2.5.1.15). Catalysed by dihydropteroate synthase: AZF01_08355.
Step 11: Dihydropteroate => Dihydrofolate. ATP + Dihydropteroate + L-Glutamate <=> ADP + Orthophosphate + Dihydrofolate (R02237, EC 6.3.2.12, 6.3.2.17). Catalysed by dihydrofolate synthase / folylpolyglutamate synthase: AZF01_19935.
Step 12: Dihydrofolate <=> Tetrahydrofolate. Tetrahydrofolate + NAD+ <=> Dihydrofolate + NADH + H+ (R00936, EC 1.5.1.3). Catalysed by dihydrofolate reductase: AZF01_08130. Alternatively: Tetrahydrofolate + NADP+ <=> Dihydrofolate + NADPH + H+ (R00939, EC 1.5.1.3). Catalysed by dihydrofolate reductase: AZF01_08130.

[Pyrimidine ribonucleotide biosynthesis, UMP => UDP/UTP,CDP/CTP (module M00052, complete in this genome)]
Step 1: UMP <=> UDP. ATP + UMP <=> ADP + UDP (R00158, EC 2.7.4.22). Catalysed by uridylate kinase: pyrH (AZF01_08000).
Step 2: UDP <=> UTP. ATP + UDP <=> ADP + UTP (R00156, EC 2.7.4.6). Catalysed by nucleoside-diphosphate kinase: ndk (AZF01_10165).
Step 3: UTP => CTP. ATP + UTP + Ammonia <=> ADP + Orthophosphate + CTP (R00571, EC 6.3.4.2). Catalysed by CTP synthase: AZF01_11740. Alternatively: ATP + UTP + L-Glutamine + H2O <=> ADP + Orthophosphate + CTP + L-Glutamate (R00573, EC 6.3.4.2). Catalysed by CTP synthase: AZF01_11740.
Step 4: CTP <=> CDP. ATP + CDP <=> ADP + CTP (R00570, EC 2.7.4.6). Catalysed by nucleoside-diphosphate kinase: ndk.

[NAD biosynthesis, aspartate => quinolinate => NAD (module M00115, complete in this genome)]
Step 1: L-Aspartate => Iminoaspartate. L-Aspartate + Oxygen <=> Iminoaspartate + Hydrogen peroxide (R00481, EC 1.4.3.16). Catalysed by L-aspartate oxidase: AZF01_19715.
Step 2: Iminoaspartate => Quinolinate. Quinolinate + 2 H2O + Orthophosphate <=> Iminoaspartate + Glycerone phosphate (R04292, EC 2.5.1.72). Catalysed by quinolinate synthase: AZF01_19720.
Step 3: Quinolinate => Nicotinate D-ribonucleotide. Nicotinate D-ribonucleotide + Diphosphate + CO2 <=> Quinolinate + 5-Phospho-alpha-D-ribose 1-diphosphate (R03348, EC 2.4.2.19). Catalysed by nicotinate-nucleotide pyrophosphorylase (carboxylating): AZF01_19710.
Step 4: Nicotinate D-ribonucleotide => Deamino-NAD+. ATP + Nicotinate D-ribonucleotide <=> Diphosphate + Deamino-NAD+ (R03005, EC 2.7.7.18). Catalysed by nicotinate-nucleotide adenylyltransferase: AZF01_15835.
Step 5: Deamino-NAD+ => NAD+. ATP + Deamino-NAD+ + Ammonia <=> AMP + Diphosphate + NAD+ (R00189, EC 6.3.1.5). Catalysed by NAD+ synthase: AZF01_11255.

[Coenzyme A biosynthesis, pantothenate => CoA (module M00120, complete in this genome)]
Step 1: Pantothenate => D-4'-Phosphopantothenate. ATP + Pantothenate <=> ADP + D-4'-Phosphopantothenate (R03018, EC 2.7.1.33). Catalysed by type I pantothenate kinase: AZF01_19625.
Step 2: D-4'-Phosphopantothenate => (R)-4'-Phosphopantothenoyl-L-cysteine. CTP + D-4'-Phosphopantothenate + L-Cysteine <=> CMP + Diphosphate + (R)-4'-Phosphopantothenoyl-L-cysteine (R04231, EC 6.3.2.5). Catalysed by phosphopantothenoylcysteine decarboxylase / phosphopantothenate---cysteine ligase: AZF01_20175.
Step 3: (R)-4'-Phosphopantothenoyl-L-cysteine => Pantetheine 4'-phosphate. (R)-4'-Phosphopantothenoyl-L-cysteine <=> Pantetheine 4'-phosphate + CO2 (R03269, EC 4.1.1.36). Catalysed by phosphopantothenoylcysteine decarboxylase / phosphopantothenate---cysteine ligase: AZF01_20175.
Step 4: Pantetheine 4'-phosphate => Dephospho-CoA. ATP + Pantetheine 4'-phosphate <=> Diphosphate + Dephospho-CoA (R03035, EC 2.7.7.3). Catalysed by pantetheine-phosphate adenylyltransferase: AZF01_09765.
Step 5: Dephospho-CoA => CoA. ATP + Dephospho-CoA <=> ADP + CoA (R00130, EC 2.7.1.24). Catalysed by dephospho-CoA kinase: AZF01_19995.

[Molybdenum cofactor biosynthesis, GTP => molybdenum cofactor (module M00880, complete in this genome)]
Step 1: GTP => (8S)-3',8-Cyclo-7,8-dihydroguanosine 5'-triphosphate. GTP + S-Adenosyl-L-methionine + Reduced acceptor <=> (8S)-3',8-Cyclo-7,8-dihydroguanosine 5'-triphosphate + 5'-Deoxyadenosine + L-Methionine + Acceptor (R09394, EC 4.1.99.22). Catalysed by GTP 3',8-cyclase: AZF01_01680, AZF01_13645.
Step 2: (8S)-3',8-Cyclo-7,8-dihydroguanosine 5'-triphosphate => Precursor Z. (8S)-3',8-Cyclo-7,8-dihydroguanosine 5'-triphosphate + H2O <=> Precursor Z + Diphosphate (R11372, EC 4.6.1.17). Catalysed by cyclic pyranopterin monophosphate synthase: moaC (AZF01_09675).
Step 3: Precursor Z => Molybdopterin. Precursor Z + 2 Thiocarboxy-[sulfur-carrier protein] <=> Molybdopterin + 2 Sulfur-carrier protein (R09395, EC 2.8.1.12). Catalysed by molybdopterin synthase catalytic subunit: AZF01_11680.
Step 4: Molybdopterin => Adenylated molybdopterin. ATP + Molybdopterin <=> Diphosphate + Adenylated molybdopterin (R09726, EC 2.7.7.75). Catalysed by molybdopterin adenylyltransferase: AZF01_00690; molybdopterin adenylyltransferase: AZF01_01685.
Step 5: Adenylated molybdopterin => Molybdoenzyme molybdenum cofactor. Adenylated molybdopterin + Molybdate <=> Molybdoenzyme molybdenum cofactor + AMP + H2O (R09735, EC 2.10.1.1). Catalysed by molybdopterin molybdotransferase: AZF01_09670.

[Adenine ribonucleotide biosynthesis, IMP => ADP,ATP (module M00049, complete in this genome)]
Step 1: IMP => N6-(1,2-Dicarboxyethyl)-AMP. GTP + IMP + L-Aspartate <=> GDP + Orthophosphate + N6-(1,2-Dicarboxyethyl)-AMP (R01135, EC 6.3.4.4). Catalysed by adenylosuccinate synthase: AZF01_16205.
Step 2: N6-(1,2-Dicarboxyethyl)-AMP => AMP. N6-(1,2-Dicarboxyethyl)-AMP <=> Fumarate + AMP (R01083, EC 4.3.2.2). Catalysed by adenylosuccinate lyase: AZF01_11725.
Step 3: AMP => ADP. ATP + AMP <=> 2 ADP (R00127, EC 2.7.4.3). Catalysed by adenylate kinase: AZF01_05650.
Step 4: ADP => ATP. ATP + NDP <=> ADP + Nucleoside triphosphate (R00331, EC 2.7.4.6). Catalysed by nucleoside-diphosphate kinase: ndk.

[Lipoic acid biosynthesis, plants and bacteria, octanoyl-ACP => dihydrolipoyl-E2/H (module M00881, complete in this genome)]
Step 1: Octanoyl-[acp] => [Lipoyl-carrier protein E2]-N6-octanoyl-L-lysine. Octanoyl-[acp] + Lipoyl-carrier protein E2 <=> [Lipoyl-carrier protein E2]-N6-octanoyl-L-lysine + Acyl-carrier protein (R12427, EC 2.3.1.181). Catalysed by lipoyl(octanoyl) transferase: AZF01_09060.
Step 2: [Lipoyl-carrier protein E2]-N6-octanoyl-L-lysine => Enzyme N6-(dihydrolipoyl)lysine. [Lipoyl-carrier protein E2]-N6-octanoyl-L-lysine + [Fe-S] cluster scaffold protein carrying a [4Fe-4S]2+ cluster + 2 S-Adenosyl-L-methionine + 2 Reduced [2Fe-2S] ferredoxin + 8 H+ <=> Enzyme N6-(dihydrolipoyl)lysine + [Fe-S] cluster scaffold protein + 2 Hydrogen sulfide + 4 Fe2+ + 2 L-Methionine + 2 5'-Deoxyadenosine + 2 Oxidized [2Fe-2S] ferredoxin (R12423, EC 2.8.1.8). Catalysed by lipoyl synthase: AZF01_10020.
Step 3: From the substrate of step 1: Octanoyl-[acp] => [Glycine cleavage system H]-N6-octanoyl-L-lysine. Octanoyl-[acp] + Glycine cleavage system H <=> [Glycine cleavage system H]-N6-octanoyl-L-lysine + Acyl-carrier protein (R12428, EC 2.3.1.181). Catalysed by lipoyl(octanoyl) transferase: AZF01_09060.
Step 4: [Glycine cleavage system H]-N6-octanoyl-L-lysine => Dihydrolipoylprotein. [Glycine cleavage system H]-N6-octanoyl-L-lysine + [Fe-S] cluster scaffold protein carrying a [4Fe-4S]2+ cluster + 2 S-Adenosyl-L-methionine + 2 Reduced [2Fe-2S] ferredoxin + 8 H+ <=> Dihydrolipoylprotein + [Fe-S] cluster scaffold protein + 2 Hydrogen sulfide + 4 Fe2+ + 2 L-Methionine + 2 5'-Deoxyadenosine + 2 Oxidized [2Fe-2S] ferredoxin (R12424, EC 2.8.1.8). Catalysed by lipoyl synthase: AZF01_10020.

[Glutathione biosynthesis, glutamate => glutathione (module M00118, complete in this genome)]
Step 1: L-Glutamate => gamma-L-Glutamyl-L-cysteine. ATP + L-Glutamate + L-Cysteine <=> ADP + Orthophosphate + gamma-L-Glutamyl-L-cysteine (R00894, EC 6.3.2.2). Catalysed by glutamate---cysteine ligase: AZF01_13005.
Step 2: gamma-L-Glutamyl-L-cysteine => Glutathione. ATP + gamma-L-Glutamyl-L-cysteine + Glycine <=> ADP + Orthophosphate + Glutathione (R00497, EC 6.3.2.3). Catalysed by glutathione synthase: AZF01_00465.

[Heme biosynthesis, plants and bacteria, glutamate => heme (module M00121, partly present)]
Step 1: L-Glutamate => L-Glutamyl-tRNA(Glu). tRNA(Glu) + L-Glutamate + ATP <=> L-Glutamyl-tRNA(Glu) + Diphosphate + AMP (R05578, EC 6.1.1.17). Catalysed by glutamyl-tRNA synthetase: AZF01_15210.
Step 2: L-Glutamyl-tRNA(Glu) => (S)-4-Amino-5-oxopentanoate. Reaction R04109. No gene is listed for this step.
Step 3: (S)-4-Amino-5-oxopentanoate => 5-Aminolevulinate. Reaction R02272. No gene is listed for this step.
Step 4: 5-Aminolevulinate => Porphobilinogen. 2 5-Aminolevulinate <=> Porphobilinogen + 2 H2O (R00036, EC 4.2.1.24). Catalysed by porphobilinogen synthase: AZF01_04765.
Step 5: Porphobilinogen => Hydroxymethylbilane. 4 Porphobilinogen + H2O <=> Hydroxymethylbilane + 4 Ammonia (R00084, EC 2.5.1.61). Catalysed by hydroxymethylbilane synthase: AZF01_04080.
Step 6: Hydroxymethylbilane => Uroporphyrinogen III. Hydroxymethylbilane <=> Uroporphyrinogen III + H2O (R03165, EC 4.2.1.75). Catalysed by uroporphyrinogen-III synthase: AZF01_04075.
Step 7: Uroporphyrinogen III => Coproporphyrinogen III. Uroporphyrinogen III <=> Coproporphyrinogen III + 4 CO2 (R03197, EC 4.1.1.37). Catalysed by uroporphyrinogen decarboxylase: AZF01_20015.
Step 8: Coproporphyrinogen III => Protoporphyrinogen IX. Coproporphyrinogen III + Oxygen <=> Protoporphyrinogen IX + 2 CO2 + 2 H2O (R03220, EC 1.3.3.3). Catalysed by coproporphyrinogen III oxidase: AZF01_02245. Alternatively: Coproporphyrinogen III + 2 S-Adenosyl-L-methionine <=> Protoporphyrinogen IX + 2 CO2 + 2 L-Methionine + 2 5'-Deoxyadenosine (R06895, EC 1.3.98.3). Catalysed by oxygen-independent coproporphyrinogen III oxidase: AZF01_08625.
Step 9: Protoporphyrinogen IX => Protoporphyrin. Protoporphyrinogen IX + 3 Acceptor <=> Protoporphyrin + 3 Reduced acceptor (R12605, EC 1.3.99.-). Catalysed by protoporphyrinogen IX oxidase: AZF01_20020.
Step 10: Protoporphyrin => Heme. Protoporphyrin + Fe2+ <=> Heme + 2 H+ (R00310, EC 4.98.1.1). Catalysed by protoporphyrin/coproporphyrin ferrochelatase: hemH (AZF01_03010).

[Riboflavin biosynthesis, plants and bacteria, GTP => riboflavin/FMN/FAD (module M00125, partly present)]
Step 1: GTP => 2,5-Diamino-6-(5-phospho-D-ribosylamino)pyrimidin-4(3H)-one. GTP + 4 H2O <=> Formate + 2,5-Diamino-6-(5-phospho-D-ribosylamino)pyrimidin-4(3H)-one + 2 Orthophosphate (R00425, EC 3.5.4.25). Catalysed by GTP cyclohydrolase II: AZF01_18945; 3,4-dihydroxy 2-butanone 4-phosphate synthase / GTP cyclohydrolase II: AZF01_00920.
Step 2: 2,5-Diamino-6-(5-phospho-D-ribosylamino)pyrimidin-4(3H)-one => 5-Amino-6-(5'-phosphoribosylamino)uracil. 2,5-Diamino-6-(5-phospho-D-ribosylamino)pyrimidin-4(3H)-one + H2O <=> 5-Amino-6-(5'-phosphoribosylamino)uracil + Ammonia (R03459, EC 3.5.4.26). Catalysed by diaminohydroxyphosphoribosylaminopyrimidine deaminase / 5-amino-6-(5-phosphoribosylamino)uracil reductase: AZF01_00915.
Step 3: 5-Amino-6-(5'-phosphoribosylamino)uracil => 5-Amino-6-(5'-phospho-D-ribitylamino)uracil. 5-Amino-6-(5'-phospho-D-ribitylamino)uracil + NADP+ <=> 5-Amino-6-(5'-phosphoribosylamino)uracil + NADPH + H+ (R03458, EC 1.1.1.193). Catalysed by diaminohydroxyphosphoribosylaminopyrimidine deaminase / 5-amino-6-(5-phosphoribosylamino)uracil reductase: AZF01_00915.
Step 4: 5-Amino-6-(5'-phospho-D-ribitylamino)uracil => 5-Amino-6-(1-D-ribitylamino)uracil. Reaction R07280. No gene is listed for this step.
Step 5: New starting compound: D-Ribulose 5-phosphate => L-3,4-Dihydroxybutan-2-one 4-phosphate. D-Ribulose 5-phosphate <=> L-3,4-Dihydroxybutan-2-one 4-phosphate + Formate (R07281, EC 4.1.99.12). Catalysed by 3,4-dihydroxy 2-butanone 4-phosphate synthase / GTP cyclohydrolase II: AZF01_00920.
Step 6: 5-Amino-6-(1-D-ribitylamino)uracil + L-3,4-Dihydroxybutan-2-one 4-phosphate => 6,7-Dimethyl-8-(D-ribityl)lumazine. 5-Amino-6-(1-D-ribitylamino)uracil + L-3,4-Dihydroxybutan-2-one 4-phosphate <=> 6,7-Dimethyl-8-(D-ribityl)lumazine + 2 H2O + Orthophosphate (R04457, EC 2.5.1.78). Catalysed by 6,7-dimethyl-8-ribityllumazine synthase: AZF01_00925.
Step 7: 6,7-Dimethyl-8-(D-ribityl)lumazine => Riboflavin. 2 6,7-Dimethyl-8-(D-ribityl)lumazine <=> Riboflavin + 5-Amino-6-(1-D-ribitylamino)uracil (R00066, EC 2.5.1.9). Catalysed by riboflavin synthase: AZF01_03640.
Step 8: Riboflavin => FMN. ATP + Riboflavin <=> ADP + FMN (R00549, EC 2.7.1.26). Catalysed by riboflavin kinase / FMN adenylyltransferase: AZF01_12890.
Step 9: FMN => FAD. ATP + FMN <=> Diphosphate + FAD (R00161, EC 2.7.7.2). Catalysed by riboflavin kinase / FMN adenylyltransferase: AZF01_12890.

[Pimeloyl-ACP biosynthesis, BioC-BioH pathway, malonyl-ACP => pimeloyl-ACP (module M00572, partly present)]
Step 1: Malonyl-[acyl-carrier protein] => Malonyl-[acp] methyl ester. Reaction R09543. No gene is listed for this step.
Step 2: Malonyl-[acp] methyl ester => 3-Ketoglutaryl-[acp] methyl ester. Malonyl-[acp] methyl ester + Malonyl-[acyl-carrier protein] <=> 3-Ketoglutaryl-[acp] methyl ester + CO2 + Acyl-carrier protein (R10115, EC 2.3.1.179, 2.3.1.41). Catalysed by 3-oxoacyl-[acyl-carrier-protein] synthase I: AZF01_01020; 3-oxoacyl-[acyl-carrier-protein] synthase II: AZF01_08640, AZF01_08645, AZF01_10385.
Step 3: 3-Ketoglutaryl-[acp] methyl ester => 3-Hydroxyglutaryl-[acp] methyl ester. 3-Ketoglutaryl-[acp] methyl ester + NADPH + H+ <=> 3-Hydroxyglutaryl-[acp] methyl ester + NADP+ (R10116, EC 1.1.1.100). Catalysed by 3-oxoacyl-[acyl-carrier protein] reductase: AZF01_07070, AZF01_10395, AZF01_12000, AZF01_15195, AZF01_16610, AZF01_17500, AZF01_19185, AZF01_21515.
Step 4: 3-Hydroxyglutaryl-[acp] methyl ester => Enoylglutaryl-[acp] methyl ester. 3-Hydroxyglutaryl-[acp] methyl ester <=> Enoylglutaryl-[acp] methyl ester + H2O (R10117, EC 4.2.1.59). Catalysed by 3-hydroxyacyl-[acyl-carrier-protein] dehydratase: AZF01_08035, AZF01_08635.
Step 5: Enoylglutaryl-[acp] methyl ester => Glutaryl-[acp] methyl ester. Enoylglutaryl-[acp] methyl ester + NADPH + H+ <=> Glutaryl-[acp] methyl ester + NADP+ (R10118, EC 1.3.1.10). Catalysed by enoyl-[acyl-carrier protein] reductase I: AZF01_01015, AZF01_05025.
Step 6: Glutaryl-[acp] methyl ester => 3-Ketopimeloyl-[acp] methyl ester. Glutaryl-[acp] methyl ester + Malonyl-[acyl-carrier protein] <=> 3-Ketopimeloyl-[acp] methyl ester + CO2 + Acyl-carrier protein (R10119, EC 2.3.1.179, 2.3.1.41). Catalysed by 3-oxoacyl-[acyl-carrier-protein] synthase I: AZF01_01020; 3-oxoacyl-[acyl-carrier-protein] synthase II: AZF01_08640, AZF01_08645, AZF01_10385.
Step 7: 3-Ketopimeloyl-[acp] methyl ester => 3-Hydroxypimeloyl-[acp] methyl ester. 3-Ketopimeloyl-[acp] methyl ester + NADPH + H+ <=> 3-Hydroxypimeloyl-[acp] methyl ester + NADP+ (R10120, EC 1.1.1.100). Catalysed by 3-oxoacyl-[acyl-carrier protein] reductase: AZF01_07070, AZF01_10395, AZF01_12000, AZF01_15195, AZF01_16610, AZF01_17500, AZF01_19185, AZF01_21515.
Step 8: 3-Hydroxypimeloyl-[acp] methyl ester => Enoylpimeloyl-[acp] methyl ester. 3-Hydroxypimeloyl-[acp] methyl ester <=> Enoylpimeloyl-[acp] methyl ester + H2O (R10121, EC 4.2.1.59). Catalysed by 3-hydroxyacyl-[acyl-carrier-protein] dehydratase: AZF01_08035, AZF01_08635.
Step 9: Enoylpimeloyl-[acp] methyl ester => Pimeloyl-[acyl-carrier protein] methyl ester. Enoylpimeloyl-[acp] methyl ester + NADPH + H+ <=> Pimeloyl-[acyl-carrier protein] methyl ester + NADP+ (R10122, EC 1.3.1.10). Catalysed by enoyl-[acyl-carrier protein] reductase I: AZF01_01015, AZF01_05025.
Step 10: Pimeloyl-[acyl-carrier protein] methyl ester => Pimeloyl-[acyl-carrier protein]. Reaction R09725. No gene is listed for this step.

[Ubiquinone biosynthesis, O2-independent, prokaryotes, chorismate (+ polyprenyl-PP) => ubiquinol (module M00989, partly present)]
Step 1: Chorismate <=> 4-Hydroxybenzoate. Reaction R01302. No gene is listed for this step.
Step 2: 4-Hydroxybenzoate + all-trans-Polyprenyl diphosphate => 4-Hydroxy-3-polyprenylbenzoate. all-trans-Polyprenyl diphosphate + 4-Hydroxybenzoate <=> 4-Hydroxy-3-polyprenylbenzoate + Diphosphate (R05000, EC 2.5.1.39). Catalysed by 4-hydroxybenzoate polyprenyltransferase: ubiA (AZF01_02045).
Step 3: 4-Hydroxy-3-polyprenylbenzoate => 2-Polyprenylphenol. 2-Polyprenylphenol + CO2 <=> 4-Hydroxy-3-polyprenylbenzoate (R04985, EC 4.1.1.98). Catalysed by 4-hydroxy-3-polyprenylbenzoate decarboxylase: AZF01_15295; flavin prenyltransferase: AZF01_03605.
Step 4: 2-Polyprenylphenol => 2-Polyprenyl-6-hydroxyphenol. 2-Polyprenylphenol + Prephenate + Acceptor <=> 2-Polyprenyl-6-hydroxyphenol + Phenylpyruvate + CO2 + Reduced acceptor (R13439, EC 1.97.1.15). Catalysed by 2-(all-trans-polyprenyl)phenol 6-hydroxylase (prephenate) UbiU: AZF01_15285; 2-(all-trans-polyprenyl)phenol 6-hydroxylase (prephenate) UbiV: AZF01_15280.
Step 5: 2-Polyprenyl-6-hydroxyphenol => 2-Polyprenyl-6-methoxyphenol. 2-Polyprenyl-6-hydroxyphenol + S-Adenosyl-L-methionine <=> 2-Polyprenyl-6-methoxyphenol + S-Adenosyl-L-homocysteine (R08769, EC 2.1.1.222). Catalysed by 2-polyprenyl-6-hydroxyphenyl methylase / 3-demethylubiquinone-9 3-methyltransferase: AZF01_16950.
Step 6: 2-Polyprenyl-6-methoxyphenol => 2-Methoxy-6-all-trans-polyprenyl-1,4-benzoquinol. 2-Polyprenyl-6-methoxyphenol + Prephenate + Acceptor <=> 2-Methoxy-6-all-trans-polyprenyl-1,4-benzoquinol + Phenylpyruvate + CO2 + Reduced acceptor (R13440, EC 1.97.1.15). Catalysed by 2-(all-trans-polyprenyl)phenol 6-hydroxylase (prephenate) UbiU: AZF01_15285; 2-(all-trans-polyprenyl)phenol 6-hydroxylase (prephenate) UbiV: AZF01_15280.
Step 7: 2-Methoxy-6-all-trans-polyprenyl-1,4-benzoquinol => 5-Methoxy-2-methyl-3-(all-trans-polyprenyl)benzene-1,4-diol. S-Adenosyl-L-methionine + 2-Methoxy-6-all-trans-polyprenyl-1,4-benzoquinol <=> S-Adenosyl-L-homocysteine + 5-Methoxy-2-methyl-3-(all-trans-polyprenyl)benzene-1,4-diol (R09737, EC 2.1.1.201). Catalysed by demethylmenaquinone methyltransferase / 2-methoxy-6-polyprenyl-1,4-benzoquinol methylase: AZF01_13935.
